Pathway: Nitrogen cycle - Elizabethkingia anophelis NUHP1
KEGG pathway eao01310
Organism: Elizabethkingia anophelis NUHP1 (Prokaryotes > Bacteria > Bacteroidota > Elizabethkingia)
Derived from the reference map by orthology, which does not show that the pathway is active here.
Class: Pathway map

[Reactions]
- Nitric oxide => Nitrous oxide. 2 Nitric oxide + 2 Ferrocytochrome c + 2 H+ <=> Nitrous oxide + 2 Ferricytochrome c + H2O (R00294, EC 1.7.2.5). Catalysed by nitric oxide reductase subunit B: BD94_0986.
